SRR9222236.asm1 (Gibbons-Lab/2021_microbiome_course_data): Purine and Pyrimidine Biosynthesis
Organism: an organism or community that the file does not name
29 reactions and 28 genes.
The model file names no subsystems; reactions are grouped by the subsystem or pathway that their identifiers have in BiGG, VMH, KEGG or MetaCyc, so a group may be only a fragment of its pathway.

- L-Aspartate + GTP + IMP => N6-(1,2-Dicarboxyethyl)-AMP + GDP + 2 H+ + Phosphate in the cytosol. Adenylosuccinate synthase (EC 6.3.4.4), encoded by k79_123_5.
- N6-(1,2-Dicarboxyethyl)-AMP <=> AMP + Fumarate in the cytosol. Adenylsuccinate lyase (EC 4.3.2.2), encoded by k79_123_10.
- (S)-2-[5-Amino-1-(5-phospho-D-ribosyl)imidazole-4-carboxamido]succinate <=> 5-Amino-1-(5-Phospho-D-ribosyl)imidazole-4-carboxamide + Fumarate in the cytosol. Adenylosuccinate lyase (EC 4.3.2.2), encoded by k79_123_10.
- 10-Formyltetrahydrofolate + 5-Amino-1-(5-Phospho-D-ribosyl)imidazole-4-carboxamide <=> 5-Formamido-1-(5-phospho-D-ribosyl)imidazole-4-carboxamide + 5,6,7,8-Tetrahydrofolate in the cytosol. Phosphoribosylaminoimidazolecarboxamide formyltransferase (EC 2.1.2.3), encoded by k79_100_4.
- H2O + IMP <=> 5-Formamido-1-(5-phospho-D-ribosyl)imidazole-4-carboxamide in the cytosol. IMP cyclohydrolase (EC 2.1.2.3, 3.5.4.10), encoded by k79_100_4.
- 10-Formyltetrahydrofolate + N1-(5-Phospho-D-ribosyl)glycinamide <=> N2-Formyl-N1-(5-phospho-D-ribosyl)glycinamide + H+ + 5,6,7,8-Tetrahydrofolate in the cytosol. Phosphoribosylglycinamide formyltransferase (EC 2.1.2.2), encoded by k79_100_3 or k79_100_5 or k79_100_6.
- ATP + N2-Formyl-N1-(5-phospho-D-ribosyl)glycinamide + L-Glutamine + H2O => ADP + 2-(Formamido)-N1-(5-phospho-D-ribosyl)acetamidine + L-Glutamate + 2 H+ + Phosphate in the cytosol. Phosphoribosylformylglycinamidine synthase (EC 6.3.5.3), encoded by k79_100_9.
- ATP + 2-(Formamido)-N1-(5-phospho-D-ribosyl)acetamidine => ADP + 5-amino-1-(5-phospho-D-ribosyl)imidazole + H+ + Phosphate in the cytosol. Phosphoribosylaminoimidazole synthase (EC 6.3.3.1), encoded by k79_100_3 or k79_100_6.
- 5-amino-1-(5-phospho-D-ribosyl)imidazole + ATP + Bicarbonate => 5-phosphoribosyl-5-carboxyaminoimidazole + ADP + H+ + Phosphate in the cytosol. Phosphoribosylaminoimidazole carboxylase (EC 6.3.4.18), encoded by k79_100_10 or k79_100_11.
- 5-amino-1-(5-phospho-D-ribosyl)imidazole-4-carboxylate <=> 5-phosphoribosyl-5-carboxyaminoimidazole in the cytosol. Phosphoribosylaminoimidazole carboxylase (mutase rxn) (EC 5.4.99.18), encoded by k79_100_11.
- (S)-Dihydroorotate + Fumarate => Orotate + Succinate in the cytosol. Fumarate dependent DHORD (EC 1.3.98.1), encoded by k79_42_30.
- Orotidine 5'-phosphate + Diphosphate <=> Orotate + 5-Phospho-alpha-D-ribose 1-diphosphate in the cytosol. Orotate phosphoribosyltransferase (EC 2.4.2.10), encoded by k79_42_37.
- L-Glutamine + H2O + 5-Phospho-alpha-D-ribose 1-diphosphate => L-Glutamate + Diphosphate + 5-Phospho-beta-D-ribosylamine in the cytosol. Glutamine phosphoribosyldiphosphate amidotransferase (EC 2.4.2.14), encoded by k79_100_7.
- ATP + Glycine + 5-Phospho-beta-D-ribosylamine <=> ADP + N1-(5-Phospho-D-ribosyl)glycinamide + H+ + Phosphate in the cytosol. Phosphoribosylglycinamide synthase (EC 6.3.4.13), encoded by k79_100_3 or k79_100_6.
- ATP + Formate + N1-(5-Phospho-D-ribosyl)glycinamide => ADP + N2-Formyl-N1-(5-phospho-D-ribosyl)glycinamide + H+ + Phosphate in the cytosol. GAR transformylase-T (EC 2.1.2.-), encoded by k79_100_10 or k79_100_5.
- L-Aspartate + Carbamoyl phosphate => N-Carbamoyl-L-aspartate + H+ + Phosphate in the cytosol. Aspartate carbamoyltransferase (EC 2.1.3.2), encoded by k79_42_25 or k79_42_28 or (k79_42_25 and k79_42_26).
- (S)-Dihydroorotate + H2O <=> N-Carbamoyl-L-aspartate + H+ in the cytosol. Dihydroorotase (EC 3.5.2.3), encoded by k79_42_25 or k79_42_26.
- ATP + L-Glutamine + H2O + UTP => ADP + CTP + L-Glutamate + 2 H+ + Phosphate in the cytosol. CTP synthase (glutamine) (EC 6.3.4.2), encoded by k79_123_1.
- (S)-Dihydroorotate + Ubiquinone-8 => Orotate + Ubiquinol-8 in the cytosol. Dihydoorotic acid dehydrogenase (quinone8), encoded by k79_42_29 or k79_42_30 or (k79_42_29 and k79_42_30).
- (S)-Dihydroorotate + Menaquinone 8 => Menaquinol 8 + Orotate in the cytosol. Dihydroorotic acid (menaquinone-8), encoded by k79_42_30 or (k79_42_29 and k79_42_30).
- (S)-Dihydroorotate + O2 => Hydrogen peroxide + Orotate in the cytosol. Dihydoorotic acid dehydrogenase  irreversible (EC 1.3.99.11), encoded by k79_42_29 and k79_42_30.
- H2O + IMP + NAD+ => H+ + NADH + Xanthosine 5'-phosphate in the cytosol. IMP dehydrogenase (EC 1.1.1.205), encoded by k79_100_13.
- ATP + Ammonium + Xanthosine 5'-phosphate => AMP + GMP + 2 H+ + Diphosphate in the cytosol. GMP synthase (EC 6.3.5.2), encoded by k79_42_9.
- DATP + GMP <=> DADP + GDP in the cytosol. Guanylate kinase  GMPdATP (EC 2.7.4.8), encoded by k79_119_10.
- ATP + L-Glutamine + H2O + Xanthosine 5'-phosphate => AMP + L-Glutamate + GMP + 2 H+ + Diphosphate in the cytosol. GMP synthase (EC 6.3.5.2), encoded by k79_42_9.
- H+ + Orotidine 5'-phosphate => CO2 + UMP in the cytosol. Orotidine-5'-phosphate decarboxylase (EC 4.1.1.23), encoded by k79_42_36 or k79_42_37.
- 5-amino-1-(5-phospho-D-ribosyl)imidazole-4-carboxylate + L-Aspartate + ATP => (S)-2-[5-Amino-1-(5-phospho-D-ribosyl)imidazole-4-carboxamido]succinate + ADP + H+ + Phosphate in the cytosol. Phosphoribosylaminoimidazolesuccinocarboxamide synthase (EC 6.3.2.6), encoded by k79_100_8.
- ATP + Pseudouridine => ADP + H+ + Pseudouridine 5 phosphate in the cytosol. Pseudouridine kinase, encoded by k79_37_62.
- Alpha-D-Ribose 5-phosphate + Uracil <=> H2O + Pseudouridine 5 phosphate in the cytosol. YUMP synthetase, encoded by k79_108_43 or (k79_108_43 and k79_7_7) or (k79_119_33 and k79_122_16 and k79_77_66).